AGORA2 Escherichia coli P0305260 2: Histidine metabolism
Organism: Escherichia coli P0305260 2
12 reactions and 9 genes.

- ATP + 5-Phospho-alpha-D-ribose 1-diphosphate → Diphosphate + 1-(5-Phosphoribosyl)-ATP in the cytosol. ATP phosphoribosyltransferase (EC 2.4.2.17), encoded by 1125645.3.2292_1.peg. MetaNetX MNXR68424.
- H2O + 1-(5-Phosphoribosyl)-ATP → H+ + Diphosphate + 1-(5-Phosphoribosyl)-AMP in the cytosol. phosphoribosyl-ATP pyrophosphatase (EC 3.6.1.31), encoded by 1125645.3.2299_5_4.peg. MetaNetX MNXR4426.
- H2O + 1-(5-Phosphoribosyl)-AMP → 1-(5-Phosphoribosyl)-5-[(5-phosphoribosylamino)methylideneamino]imidazole-4-carboxamide in the cytosol. phosphoribosyl-AMP cyclohydrolase (EC 3.5.4.19), encoded by 1125645.3.2299_5_4.peg. MetaNetX MNXR4424.
- 1-(5-Phosphoribosyl)-5-[(5-phosphoribosylamino)methylideneamino]imidazole-4-carboxamide ⇌ 5-[(5-phospho-1-deoxyribulos-1-ylamino)methylideneamino]-1-(5-phosphoribosyl)imidazole-4-carboxamide in the cytosol. 1-(5-phosphoribosyl)-5-[(5-phosphoribosylamino)methylideneamino)imidazole-4-carboxamide isomerase (EC 5.3.1.16), encoded by 1125645.3.2297_6.peg. MetaNetX MNXR4439.
- L-glutamine + 5-[(5-phospho-1-deoxyribulos-1-ylamino)methylideneamino]-1-(5-phosphoribosyl)imidazole-4-carboxamide → 5-Amino-1-(5-Phospho-D-ribosyl)imidazole-4-carboxamide + D-erythro-1-(Imidazol-4-yl)glycerol 3-phosphate + L-glutamate + H+ in the cytosol. Imidazole-glycerol-3-phosphate synthase (EC 2.4.2.-), encoded by 1125645.3.2296_7.peg. MetaNetX MNXR31741.
- D-erythro-1-(Imidazol-4-yl)glycerol 3-phosphate → H2O + 3-(Imidazol-4-yl)-2-oxopropyl phosphate in the cytosol. imidazoleglycerol-phosphate dehydratase (EC 4.2.1.19), encoded by 1125645.3.2295_11_8.peg. MetaNetX MNXR3090.
- 2-Oxoglutarate + L-Histidinol phosphate ⇌ L-glutamate + 3-(Imidazol-4-yl)-2-oxopropyl phosphate in the cytosol. Histidinol-phosphate aminotransferase (EC 2.6.1.9), encoded by 1125645.3.2294_9.peg. MetaNetX MNXR31722.
- H2O + L-Histidinol phosphate → L-Histidinol + phosphate in the cytosol. histidinol-phosphatase (EC 3.1.3.15), encoded by 1125645.3.2295_11_8.peg. MetaNetX MNXR2969.
- H2O + L-Histidinol + 2 NAD+ → 3 H+ + L-histidine + 2 NADH in the cytosol. histidinol dehydrogenase (EC 1.1.1.23), encoded by 1125645.3.2293_15.peg. MetaNetX MNXR2968.
- L-Histidinol + NAD+ ⇌ H+ + L-Histidinal + NADH in the cytosol. L-histidinol:NAD+ oxidoreductase, encoded by ECP03052602_RS11895. MetaNetX MNXR58251.
- H2O + L-Histidinal + NAD+ → 2 H+ + L-histidine + NADH in the cytosol. L-histidinal:NAD+ oxidoreductase, encoded by ECP03052602_RS11895. MetaNetX MNXR59227.
- H2O + Indole-3-acetamide → indole-3-acetate + Ammonium in the cytosol. iad[c] amidohydrolase (EC 3.5.1.4), encoded by ECP03052602_RS01720. MetaNetX MNXR81679.

Genes: 1125645.3.2292_1.peg, 1125645.3.2293_15.peg, ECP03052602_RS11895, 1125645.3.2295_11_8.peg, 1125645.3.2294_9.peg, 1125645.3.2296_7.peg, ECP03052602_RS01720, 1125645.3.2299_5_4.peg, 1125645.3.2297_6.peg